One subsystem of Gut microbiome atlas model msp_0567, a genome-scale metabolic model of Firmicutes bacterium CAG:475 (metagenomic species pangenome msp_0567): 13 reactions.
The model file names no subsystems; reactions are grouped by the subsystem or pathway that their identifiers have in BiGG, VMH, KEGG or MetaCyc, so a group may be only a fragment of its pathway.

- H2O + Acetyl-CoA + 2-Oxoglutarate -> CoA + H+ + Homocitrate in the cytosol. 2-Hydroxybutane-1,2,4-tricarboxylate 2-oxoglutarate-lyase (EC 2.3.3.14, 4.1.3.21), no gene assigned.
- 2-Oxoglutarate + L-2-Aminoadipate <-> L-Glutamate + 2-Oxoadipate in the cytosol. L-2-Aminoadipate:2-oxoglutarate aminotransferase (EC 2.6.1.39), no gene assigned.
- 2-Oxoglutarate + N-acetyl-LL-2,6-diaminopimelate <-> L-Glutamate + L-2-Acetamido-6-oxopimelate in the cytosol. Acetyl-L,L-diaminopimelate aminotransferase (EC 2.6.1.-), no gene assigned.
- H2O + Acetyl-CoA + tetrahydrodipicolinate <-> CoA + L-2-Acetamido-6-oxopimelate in the cytosol. Acetyl-CoA:L-2,3,4,5-tetrahydrodipicolinate N2-acetyltransferase (EC 2.3.1.89), no gene assigned.
- H2O + N-acetyl-LL-2,6-diaminopimelate -> Acetate + LL-2,6-Diaminopimelate in the cytosol. N6-Acetyl-LL-2,6-diaminoheptanedioate amidohydrolase (EC 3.5.1.47), no gene assigned.
- H2O + N-Succinyl-L-2,6-diaminopimelate <-> Succinate + LL-2,6-Diaminopimelate in the cytosol. N-Succinyl-LL-2,6-diaminoheptanedioate amidohydrolase (EC 3.5.1.18), no gene assigned.
- LL-2,6-Diaminopimelate <-> meso-2,6-Diaminopimelate in the cytosol. LL-2,6-Diaminoheptanedioate 2-epimerase (EC 5.1.1.7), no gene assigned.
- H+ + meso-2,6-Diaminopimelate -> CO2 + L-Lysine in the cytosol. meso-2,6-Diaminoheptanedioate carboxy-lyase (EC 4.1.1.20), no gene assigned.
- H2O + NADP + meso-2,6-Diaminopimelate <-> NADPH + NH3 + H+ + L-2-Amino-6-oxopimelate in the cytosol. meso-2,6-diaminoheptanedioate:NADP+ oxidoreductase (deaminating) (EC 1.4.1.16), no gene assigned.
- ATP + meso-2,6-Diaminopimelate + UDP-N-acetylmuramoyl-L-alanyl-D-glutamate -> ADP + Phosphate + H+ + UDP-N-acetylmuramoyl-L-alanyl-D-gamma-glutamyl-meso-2-6-diaminopimelate in the cytosol. UDP-N-acetylmuramoyl-L-alanyl-D-glutamate:meso-2,6- (EC 6.3.2.13), no gene assigned.
- ATP + Ala-Ala + UDP-N-acetylmuramoyl-L-alanyl-D-gamma-glutamyl-meso-2-6-diaminopimelate -> ADP + Phosphate + H+ + UDP-N-acetylmuramoyl-L-alanyl-D-glutamyl-6-carboxy-L-lysyl-D-alanyl- D-alanine in the cytosol. UDP-N-acetylmuramoyl-L-alanyl-D-glutamyl-meso-2,6- (EC 6.3.2.10, 6.3.2.15), no gene assigned.
- NAD + tetrahydrodipicolinate <-> NADH + H+ + Dihydrodipicolinate in the cytosol. 2,3,4,5-Tetrahydrodipicolinate:NAD+ oxidoreductase (EC 1.3.1.26), no gene assigned.
- NADP + tetrahydrodipicolinate <-> NADPH + H+ + Dihydrodipicolinate in the cytosol. 2,3,4,5-Tetrahydrodipicolinate:NADP+ oxidoreductase (EC 1.3.1.26), no gene assigned.

Subsystem: Lysine biosynthesis